Bdellovibrio_bacteriovorus_HD100_SEED_model (yw595/SEED): Arginine and Ornithine Degradation
Organism: Bdellovibrio bacteriovorus HD100
3 reactions and 3 genes.

1. succinyl-CoA:L-arginine N2-succinyltransferase, EC 2.3.1.109
   L-Arginine + Succinyl-CoA -> CoA + H+ + N2-Succinyl-L-arginine  (cytosol)
   Genes: peg.117

2. N-succinyl-L-glutamate 5-semialdehyde:NAD+ oxidoreductase, EC 1.2.1.71
   H2O + NAD + N-Succinyl-L-glutamate 5-semialdehyde <-> NADH + 2 H+ + N-Succinyl-L-glutamate  (cytosol)
   Genes: peg.118

3. L-1-Pyrroline-5-carboxylate:NAD+ oxidoreductase, EC 1.5.1.12
   2 H2O + NAD + 1-Pyrroline-5-carboxylate <-> NADH + L-Glutamate + H+  (cytosol)
   Genes: peg.1127

Genes: peg.117, peg.118, peg.1127